Valine, leucine and isoleucine biosynthesis in Gardnerella vaginalis
Subsystem of 2702.483 (emmamglass/bacterialvaginosis_interactions), a genome-scale metabolic model of Gardnerella vaginalis. It holds 4 reactions and 2 genes.
The model file names no subsystems; reactions are grouped by the subsystem or pathway that their identifiers have in BiGG, VMH, KEGG or MetaCyc, so a group may be only a fragment of its pathway.
Identifiers like gvg:HMPREF0421_20896 are KEGG genes, often of other species, which seem to stand in for this genome's matching genes.

- Pyruvate + H+ + 2-Oxobutyrate <=> CO2 + 2-Aceto-2-hydroxybutanoate in the cytosol. Acetolactate Synthase (EC 2.2.1.6), encoded by gvg:HMPREF0421_20896.
- 2 Pyruvate + H+ => CO2 + (2S)-2-hydroxy-2-methyl-3-oxobutanoate in the cytosol. (S)-2-acetolactate pyruvate-lyase (carboxylating) (EC 2.2.1.6, 4.1.3.18), encoded by gvg:HMPREF0421_20896.
- L-Valine + Pyruvate <=> 3-Methyl-2-oxobutanoate + L-Alanine in the cytosol. Valine--Pyruvate Aminotransferase (EC 2.6.1.66), encoded by gvg:HMPREF0421_20798.
- (2R)-2,3-dihydroxy-3-methylbutanoate => H2O + 3-Methyl-2-oxobutanoate in the cytosol. (R)-2,3-Dihydroxy-3-methylbutanoate hydro-lyase (EC 4.2.1.9), no gene assigned.